trehalose degradation II (cytosolic) in an organism or community that the file does not name
Subsystem of C_comes_ATCC27758 (cumbof/muODE), a genome-scale metabolic model of an organism or community that the file does not name. It holds 37 reactions and 1 gene.

- D-Glucose + ATP -> H+ + ADP + D-glucose-6-phosphate in the cytosol. ATP:D-glucose 6-phosphotransferase (EC 2.7.1.1, 2.7.1.2), encoded by NZ_DS499516_1_218. KEGG R00299; MetaNetX MNXR100612.
- D-Glucose + ITP -> H+ + D-glucose-6-phosphate + IDP in the cytosol. ITP:D-glucose 6-phosphotransferase (EC 2.7.1.1, 2.7.1.2), encoded by NZ_DS499516_1_218. KEGG R00725; MetaNetX MNXR105324.
- ATP + D-Fructose -> H+ + ADP + D-fructose-6-phosphate in the cytosol. ATP:D-fructose 6-phosphotransferase (EC 2.7.1.1, 2.7.1.2), encoded by NZ_DS499516_1_218. KEGG R00760; MetaNetX MNXR106668.
- ITP + D-Fructose -> H+ + IDP + D-fructose-6-phosphate in the cytosol. ITP:D-fructose 6-phosphotransferase (EC 2.7.1.1, 2.7.1.2), encoded by NZ_DS499516_1_218. KEGG R00876; MetaNetX MNXR106729.
- D-Glucose + dATP -> H+ + D-glucose-6-phosphate + dADP in the cytosol. dATP:D-glucose 6-phosphotransferase (EC 2.7.1.1, 2.7.1.2), encoded by NZ_DS499516_1_218. KEGG R01139; MetaNetX MNXR105325.
- D-Fructose + dATP -> H+ + D-fructose-6-phosphate + dADP in the cytosol. dATP:D-fructose 6-phosphotransferase (EC 2.7.1.1, 2.7.1.2), encoded by NZ_DS499516_1_218. KEGG R01140; MetaNetX MNXR106836.
- ATP + D-Mannose -> H+ + ADP + D-mannose-6-phosphate in the cytosol. ATP:D-mannose 6-phosphotransferase (EC 2.7.1.1, 2.7.1.2), encoded by NZ_DS499516_1_218. KEGG R01326; MetaNetX MNXR95795.
- ITP + D-Mannose -> H+ + IDP + D-mannose-6-phosphate in the cytosol. ITP:D-mannose 6-phosphotransferase (EC 2.7.1.1, 2.7.1.2), encoded by NZ_DS499516_1_218. KEGG R01327; MetaNetX MNXR105328.
- dATP + D-Mannose -> H+ + D-mannose-6-phosphate + dADP in the cytosol. dATP:D-mannose 6-phosphotransferase (EC 2.7.1.1, 2.7.1.2), encoded by NZ_DS499516_1_218. KEGG R01330; MetaNetX MNXR105329.
- beta-D-Glucose + ATP -> H+ + ADP + beta-D-Glucose 6-phosphate in the cytosol. ATP:beta-D-glucose 6-phosphotransferase (EC 2.7.1.1, 2.7.1.2), encoded by NZ_DS499516_1_218. KEGG R01600; MetaNetX MNXR107081.
- ATP + GLUM -> H+ + ADP + D-Glucosamine phosphate in the cytosol. ATP:D-glucosamine 6-phosphotransferase (EC 2.7.1.1, 2.7.1.2), encoded by NZ_DS499516_1_218. KEGG R01961; MetaNetX MNXR100613.
- ITP + GLUM -> H+ + IDP + D-Glucosamine phosphate in the cytosol. ITP:D-glucosamine 6-phosphotransferase (EC 2.7.1.1, 2.7.1.2), encoded by NZ_DS499516_1_218. KEGG R01964; MetaNetX MNXR105330.
- dATP + GLUM -> H+ + D-Glucosamine phosphate + dADP in the cytosol. dATP:D-glucosamine 6-phosphotransferase (EC 2.7.1.1, 2.7.1.2), encoded by NZ_DS499516_1_218. KEGG R01965; MetaNetX MNXR105331.
- ATP + D-Hexose -> ADP + D-Hexose 6-phosphate in the cytosol. ATP:D-hexose 6-phosphotransferase (EC 2.7.1.1, 2.7.1.2), encoded by NZ_DS499516_1_218. KEGG R02848; MetaNetX MNXR107773.
- ITP + D-Hexose -> IDP + D-Hexose 6-phosphate in the cytosol. ITP:D-hexose 6-phosphotransferase (EC 2.7.1.1, 2.7.1.2), encoded by NZ_DS499516_1_218. KEGG R02849; MetaNetX MNXR107774.
- dATP + D-Hexose -> dADP + D-Hexose 6-phosphate in the cytosol. dATP:D-hexose 6-phosphotransferase (EC 2.7.1.1, 2.7.1.2), encoded by NZ_DS499516_1_218. KEGG R02850; MetaNetX MNXR107775.
- ATP + Sorbitol -> H+ + ADP + Sorbitol 6-phosphate in the cytosol. ATP:D-hexose 6-phosphotransferase (EC 2.7.1.1, 2.7.1.2), encoded by NZ_DS499516_1_218. KEGG R02865; MetaNetX MNXR107786.
- ITP + Sorbitol -> H+ + IDP + Sorbitol 6-phosphate in the cytosol. ITP:D-hexose 6-phosphotransferase (EC 2.7.1.1, 2.7.1.2), encoded by NZ_DS499516_1_218. KEGG R02867; MetaNetX MNXR107788.
- dATP + Sorbitol -> H+ + dADP + Sorbitol 6-phosphate in the cytosol. dATP:D-hexose 6-phosphotransferase (EC 2.7.1.1, 2.7.1.2), encoded by NZ_DS499516_1_218. KEGG R02868; MetaNetX MNXR107789.
- ITP + ALPHA-D-GLUCOSE -> H+ + IDP + 6-O-phosphonato-alpha-D-glucopyranose in the cytosol. ITP:D-glucose 6-phosphotransferase (EC 2.7.1.1, 2.7.1.2), encoded by NZ_DS499516_1_218.
- beta-D-Glucose + ITP -> H+ + IDP + beta-D-Glucose 6-phosphate in the cytosol. ITP:D-glucose 6-phosphotransferase (EC 2.7.1.1, 2.7.1.2), encoded by NZ_DS499516_1_218.
- ATP + D-Fructose -> H+ + ADP + 6-O-phosphonato-beta-D-fructofuranose in the cytosol. ATP:D-fructose 6-phosphotransferase (EC 2.7.1.1, 2.7.1.2), encoded by NZ_DS499516_1_218.
- ITP + D-Fructose -> H+ + IDP + 6-O-phosphonato-beta-D-fructofuranose in the cytosol. ITP:D-fructose 6-phosphotransferase (EC 2.7.1.1, 2.7.1.2), encoded by NZ_DS499516_1_218.
- dATP + ALPHA-D-GLUCOSE -> H+ + dADP + 6-O-phosphonato-alpha-D-glucopyranose in the cytosol. dATP:D-glucose 6-phosphotransferase (EC 2.7.1.1, 2.7.1.2), encoded by NZ_DS499516_1_218.
- beta-D-Glucose + dATP -> H+ + dADP + beta-D-Glucose 6-phosphate in the cytosol. dATP:D-glucose 6-phosphotransferase (EC 2.7.1.1, 2.7.1.2), encoded by NZ_DS499516_1_218.
- D-Fructose + dATP -> H+ + dADP + 6-O-phosphonato-beta-D-fructofuranose in the cytosol. dATP:D-fructose 6-phosphotransferase (EC 2.7.1.1, 2.7.1.2), encoded by NZ_DS499516_1_218.
- ATP + ALPHA-D-MANNOSE -> H+ + ADP + D-mannose-6-phosphate in the cytosol. ATP:D-mannose 6-phosphotransferase (EC 2.7.1.1, 2.7.1.2), encoded by NZ_DS499516_1_218.
- ATP + beta-D-Mannose -> H+ + ADP + D-mannose-6-phosphate in the cytosol. ATP:D-mannose 6-phosphotransferase (EC 2.7.1.1, 2.7.1.2), encoded by NZ_DS499516_1_218.
- ITP + ALPHA-D-MANNOSE -> H+ + IDP + D-mannose-6-phosphate in the cytosol. ITP:D-mannose 6-phosphotransferase (EC 2.7.1.1, 2.7.1.2), encoded by NZ_DS499516_1_218.
- ITP + beta-D-Mannose -> H+ + IDP + D-mannose-6-phosphate in the cytosol. ITP:D-mannose 6-phosphotransferase (EC 2.7.1.1, 2.7.1.2), encoded by NZ_DS499516_1_218.
- dATP + ALPHA-D-MANNOSE -> H+ + D-mannose-6-phosphate + dADP in the cytosol. dATP:D-mannose 6-phosphotransferase (EC 2.7.1.1, 2.7.1.2), encoded by NZ_DS499516_1_218.
- dATP + beta-D-Mannose -> H+ + D-mannose-6-phosphate + dADP in the cytosol. dATP:D-mannose 6-phosphotransferase (EC 2.7.1.1, 2.7.1.2), encoded by NZ_DS499516_1_218.
- ATP + ALPHA-D-GLUCOSE -> H+ + ADP + 6-O-phosphonato-alpha-D-glucopyranose in the cytosol. ATP:alpha-D-glucose 6-phosphotransferase (EC 2.7.1.1, 2.7.1.2), encoded by NZ_DS499516_1_218.
- ATP + beta-D-Glucosamine -> H+ + ADP + D-Glucosamine phosphate in the cytosol. ATP:D-glucosamine 6-phosphotransferase (EC 2.7.1.1, 2.7.1.2), encoded by NZ_DS499516_1_218.
- ITP + beta-D-Glucosamine -> H+ + IDP + D-Glucosamine phosphate in the cytosol. ITP:D-glucosamine 6-phosphotransferase (EC 2.7.1.1, 2.7.1.2), encoded by NZ_DS499516_1_218.
- dATP + beta-D-Glucosamine -> H+ + D-Glucosamine phosphate + dADP in the cytosol. dATP:D-glucosamine 6-phosphotransferase (EC 2.7.1.1, 2.7.1.2), encoded by NZ_DS499516_1_218.
- ATP + FRUCTOSE -> H+ + ADP + 6-O-phosphonato-beta-D-fructofuranose in the cytosol. ATP:D-fructose 6-phosphotransferase (EC 2.7.1.1, 2.7.1.2), encoded by NZ_DS499516_1_218.